# Cardiolipin Biosynthesis CL(i-14:0/16:0/i-18:0/25:0) (SMP0315782)

Organism: Mus musculus
Category: Metabolite Pathway / Metabolic

## Summary
Cardiolipin (CL) is an important component of the inner mitochondrial membrane where it constitutes about 20% of the total lipid composition. It is essential for the optimal function of numerous enzymes that are involved in mitochondrial energy metabolism (Wikipedia). Cardiolipin biosynthesis occurs mainly in the mitochondria, but there also exists an alternative synthesis route for CDP-diacylglycerol that takes place in the endoplasmic reticulum. This second route may supplement this pathway. All membrane-localized enzymes are coloured dark green in the image. First, dihydroxyacetone phosphate (or glycerone phosphate) from glycolysis is used by the cytosolic enzyme glycerol-3-phosphate dehydrogenase [NAD(+)] to synthesize sn-glycerol 3-phosphate. Second, the mitochondrial outer membrane enzyme glycerol-3-phosphate acyltransferase esterifies an acyl-group to the sn-1 position of sn-glycerol 3-phosphate to form 1-acyl-sn-glycerol 3-phosphate (lysophosphatidic acid or LPA). Third, the enzyme 1-acyl-sn-glycerol-3-phosphate acyltransferase converts LPA into phosphatidic acid (PA or 1,2-diacyl-sn-glycerol 3-phosphate) by esterifying an acyl-group to the sn-2 position of the glycerol backbone. PA is then transferred to the inner mitochondrial membrane to continue cardiolipin synthesis. Fourth, magnesium-dependent phosphatidate cytidylyltransferase catalyzes the conversion of PA into CDP-diacylglycerol. Fifth, CDP-diacylglycerol--glycerol-3-phosphate 3-phosphatidyltransferase synthesizes phosphatidylglycerophosphate (PGP). Sixth, phosphatidylglycerophosphatase and protein-tyrosine phosphatase dephosphorylates PGP to form phosphatidylglycerol (PG). Last, cardiolipin synthase catalyzes the synthesis of cardiolipin by transferring a phosphatidyl group from a second CDP-diacylglycerol to PG. It requires a divalent metal cation cofactor.

## References
PMID 3027100, PMID 3755721, PMID 3015943, PMID 1721057, PMID 16682971, PMID 16141072